Aflatoxin biosynthesis in Acinetobacter calcoaceticus (strain PHEA-2)
Subsystem of Path2Models BMID000000141987, a genome-scale metabolic model of Acinetobacter calcoaceticus (strain PHEA-2). It holds 1 reaction and 5 genes.
The model assigns no subsystems; reactions are grouped by the KEGG pathway of their KEGG reaction, so a group may be only a fragment of its pathway. Arrows are two-way because the pipeline did not curate directions.

reaction | equation | compartment | EC | gene rule | PMID
MNXR358_i: Acetyl-CoA:carbon-dioxide ligase (ADP-forming) | H(+) + malonyl-CoA(5-) + ADP + phosphate <=> acetyl-CoA(4-) + ATP + bicarbonate | intracellular | 6.4.1.2 | accB [BDGL_001506] or accC [BDGL_001507] or accD [BDGL_002329] or accA [BDGL_003515] or bccA [BDGL_000602] | -

Genes: accB, accC, accD, accA, bccA